# Vancomycin resistance - Pseudoalteromonas sp. CF6-2
KEGG pathway pscf01502
Organism: Pseudoalteromonas sp. CF6-2 (Prokaryotes > Bacteria > other Gammaproteobacteria > Pseudoalteromonas)
Genes are placed on KEGG's reference pathway by orthology. The organism may not use every step.
Only part of this genome's gene assignments is listed here.
Class: Human Diseases > Drug resistance: antimicrobial

## Genes
mraY (L3Q70_14065): phospho-N-acetylmuramoyl-pentapeptide-transferase [K01000; EC 2.7.8.13]
alr (L3Q70_02320): alanine racemase [K01775; EC 5.1.1.1]
murG (L3Q70_14050): UDP-N-acetylglucosamine--N-acetylmuramyl-(pentapeptide) pyrophosphoryl-undecaprenol N-acetylglucosamine transferase [K02563; EC 2.4.1.227]
